One subsystem of 90245.4 (emmamglass/PATHGENN), a genome-scale metabolic model of Oligella urethralis: 20 reactions and 21 genes.
The model file names no subsystems; reactions are grouped by the subsystem or pathway that their identifiers have in BiGG, VMH, KEGG or MetaCyc, so a group may be only a fragment of its pathway.
The model names genes by KEGG entries, such as our:CEQ07_06550. These are probably homologs, not this organism's own genes.

1. 2-Dehydro-3-deoxy-D-octonate-8-phosphate, EC 2.5.1.55, 4.1.2.16
   H2O + Phosphoenolpyruvate + D-Arabinose5-phosphate -> 3-Deoxy-D-manno-octulosonate8-phosphate + Phosphate  (cytosol)
   Genes: our:CEQ07_06550

2. 3-Deoxy-Manno-Octulosonate-8-Phosphatase, EC 3.1.3.45
   H2O + 3-Deoxy-D-manno-octulosonate8-phosphate -> Phosphate + KDO  (cytosol)
   Genes: our:CEQ07_09840

3. CTP:3-deoxy-D-manno-octulosonate cytidylyltransferase, EC 2.7.7.38
   KDO + CTP -> CMP-KDO + PPi + H+  (cytosol)
   Genes: lyj:FKV23_08795 or our:CEQ07_08145

4. Cmp-3-Deoxy-D-Manno-Oct-2-Ulosonate:(Kdo)-Lipid Iva 3-Deoxy-D-Manno-Oct-2-Ulosonate Transferase, EC 2.4.99.13
   KDO-lipid IV(A) + CMP-KDO <-> kdo2-lipid iva + CMP + H+  (cytosol)
   Genes: our:CEQ07_10190 or hhl:Halha_2401

5. LAUROYLACYLTRAN-RXN, EC 2.3.1.-, 2.3.1.241
   kdo2-lipid iva + Dodecanoyl-ACP <-> Lauroyl-KDO2-lipid IV(A) + ACP  (cytosol)
   Genes: our:CEQ07_01815

6. (3R)-3-Hydroxymyristoyl-[Acyl-Carrier Protein]:Udp-3-O-[(3R)-3-Hydroxymyristoyl]-Alpha-D-Glucosamine N-Acetyltransferase, EC 2.3.1.191
   UDP-2,3-bis(3-hydroxytetradecanoyl)glucosamine + ACP <-> UDP-3-O-(beta-hydroxymyristoyl)-D-glucosamine + HMA  (cytosol)
   Genes: our:CEQ07_05900

7. LpxC deacetylase, EC 3.5.1.108
   UDP-3-O-(beta-hydroxymyristoyl)-N-acetylglucosamine + H2O <-> Acetate + UDP-3-O-(beta-hydroxymyristoyl)-D-glucosamine  (cytosol)
   Genes: bhp:BHAMNSH16_10135 or our:CEQ07_02295

8. (R)-3-Hydroxytetradecanoly-[Acyl-Carrier-Protein]:Udp-N-Acetyl-Glucosamine 3-O-(3-Hydroxytetradecanoyl)Transferase, EC 2.3.1.129
   UDP-N-acetylglucosamine + H+ + HMA <-> UDP-3-O-(beta-hydroxymyristoyl)-N-acetylglucosamine + ACP  (cytosol)
   Genes: our:CEQ07_05890

9. Cmp-3-Deoxy-D-Manno-Oct-2-Ulosonate:Lipid Iva 3-Deoxy-D-Manno-Oct-2-Ulosonate Transferase, EC 2.4.99.12
   CMP-KDO + Lipid IV(A) <-> KDO-lipid IV(A) + CMP + H+  (cytosol)
   Genes: our:CEQ07_10190 or hhl:Halha_2401

10. Atp:(Kdo)-Lipid Iva 3-Deoxy-Alpha-D-Manno-Oct-2-Ulopyranose 4-Phosphotransferase, EC 2.7.1.166
   ATP + KDO-lipid IV(A) <-> 4-O-Phospho-alpha-Kdo-(2->6)-lipid IVA + ADP + H+  (cytosol)
   Genes: our:CEQ07_07400

11. sedoheptulose 7-phosphate isomerase, EC 5.3.1.28
   Sedoheptulose7-phosphate <-> D-Glycero-D-manno-heptose7-phosphate  (cytosol)
   Genes: our:CEQ07_10010

12. D-glycero-D-manno-heptose 7-phosphate kinase, EC 2.7.1.167
   ATP + D-Glycero-D-manno-heptose7-phosphate <-> ADP + H+ + D-Glycero-D-manno-heptose1-7-bisphosphate  (cytosol)
   Genes: our:CEQ07_07150

13. D-Glycero-Beta-D-Manno-Heptose 1,7-Bisphosphate 7-Phosphohydrolase, EC 3.1.3.82
   D-Glycero-D-manno-heptose1-7-bisphosphate + H2O <-> D-Glycero-D-manno-heptose1-phosphate + Phosphate  (cytosol)
   Genes: our:CEQ07_03070

14. D-glycero-D-manno-hepose 1-phosphate adenyltransferase, EC 2.7.7.70
   ATP + D-Glycero-D-manno-heptose1-phosphate -> ADP-D-glycero-D-manno-heptose + PPi  (cytosol)
   Genes: our:CEQ07_09790

15. ADP-D-glycero-D-manno-heptose 6-epimerase, EC 5.1.3.20
   ADP-D-glycero-D-manno-heptose <-> ADP-L-glycero-D-manno-heptose  (cytosol)
   Genes: our:CEQ07_07145

16. D-glycero-alpha-D-manno-heptose 7-phosphate aldose-ketose-isomerase, EC 5.3.1.28
   Sedoheptulose7-phosphate <-> (5R)-5-[(1R)-1-hydroxy-2-(phosphonatooxy)ethyl]-alpha-D-lyxopyranose  (cytosol)
   Genes: our:CEQ07_10010

17. D-Glycero-Alpha-D-Manno-Heptose 1,7-Bisphosphate 7-Phosphohydrolase, EC 3.1.3.83
   (5R)-5-[(1R)-1-hydroxy-2-(phosphonatooxy)ethyl]-1-O-phosphonato-alpha-D-lyxopyranose + H2O <-> 1-O-phosphonato-D-glycero-alpha-D-manno-heptopyranose + Phosphate  (cytosol)
   Genes: our:CEQ07_03070

18. Udp-2,3-Diacylglucosamine Pyrophosphatase, EC 3.6.1.54
   H2O + UDP-2,3-bis(3-hydroxytetradecanoyl)glucosamine -> 2 H+ + UMP + Lipid X  (cytosol)
   Genes: our:CEQ07_07760

19. Udp-2,3-Bis(3-Hydroxytetradecanoyl)Glucosamine:2,3-Bis-(3-Hydroxytetradecanoyl)-Alpha-D-Glucosaminyl-1-Phosphate 2,3-Bis(3-Hydroxytetradecanoyl)-Glucosaminyltransferase, EC 2.4.1.182
   UDP-2,3-bis(3-hydroxytetradecanoyl)glucosamine + Lipid X <-> Lipid A disaccharide + UDP  (cytosol)
   Genes: our:CEQ07_05885

20. Lipid-A 4'-Kinase, EC 2.7.1.130
   Lipid A disaccharide + ATP <-> Lipid IV(A) + ADP + H+  (cytosol)
   Genes: nst:Nstercoris_02039 or our:CEQ07_08135

Subsystem: Lipopolysaccharide biosynthesis